Organism: Rattus norvegicus
Category: Metabolic

Summary:
A triglyceride (TG, triacylglycerol, TAG, or triacylglyceride) is an ester derived from glycerol and three fatty acids. Triglycerides are the main constituents of body fat in humans and other animals, as well as vegetable fat. They are also present in the blood to enable the bidirectional transference of adipose fat and blood glucose from the liver, and are a major component of human skin oils (Wikipedia). De novo biosynthesis of triglycerides is also known as the phosphatidic acid pathway, and it is mainly associated with the liver and adipose tissue. All membrane-localized enzymes are coloured dark green in the image. First, dihydroxyacetone phosphate (or glycerone phosphate) from glycolysis is used by the cytosolic enzyme glycerol-3-phosphate dehydrogenase [NAD(+)] to synthesize sn-glycerol 3-phosphate. Second, the mitochondrial outer membrane enzyme glycerol-3-phosphate acyltransferase esterifies an acyl-group to the sn-1 position of sn-glycerol 3-phosphate to form 1-acyl-sn-glycerol 3-phosphate (lysophosphatidic acid or LPA). The next three steps are localized to the endoplasmic reticulum membrane. The enzyme 1-acyl-sn-glycerol-3-phosphate acyltransferase converts LPA into phosphatidic acid (1,2-diacyl-sn-glycerol 3-phosphate) by esterifying an acyl-group to the sn-2 position of the glycerol backbone. Next, magnesium-dependent phosphatidate phosphatase catalyzes the conversion of phosphatidic acid into diacylglycerol. Last, the enzyme diacylglycerol O-acyltransferase synthesizes triacylglycerol from diacylglycerol and a fatty acyl-CoA.

Proteins:
Glycerol-3-phosphate dehydrogenase [NAD(+)] (Gpd1l, D3ZAP9); Glycerol-3-phosphate acyltransferase 2, mitochondrial (Gpat2, D3ZI76); 1-acylglycerol-3-phosphate O-acyltransferase 1; Lipin 2; Diacylglycerol O-acyltransferase 1 (Dgat1, Q9ERM3)

Metabolites:
Coenzyme A; DG(18:4(6Z,9Z,12Z,15Z)/20:3(5Z,8Z,11Z)/0:0); Dihydroxyacetone phosphate; Eicosatetraenoyl-CoA; Glycerol 3-phosphate; Hydrogen Ion; LPA(18:4(6Z,9Z,12Z,15Z)/0:0); Meadoyl-CoA; NAD; NADH; PA(18:4(6Z,9Z,12Z,15Z)/20:3(5Z,8Z,11Z)); Phosphate; Stearidonoyl-CoA; TG(18:4(6Z,9Z,12Z,15Z)/20:3(5Z,8Z,11Z)/20:4(8Z,11Z,14Z,17Z)); Water

Reactions and transport:
1. NADH + Dihydroxyacetone phosphate + Hydrogen Ion => NAD + Glycerol 3-phosphate; enzyme: Glycerol-3-phosphate dehydrogenase [NAD(+)], cytoplasmic (Gpd1l)
2. Glycerol 3-phosphate + Stearidonoyl-CoA => Coenzyme A + LPA(18:4(6Z,9Z,12Z,15Z)/0:0); enzyme: Glycerol-3-phosphate acyltransferase 2, mitochondrial (Gpat2)
3. Transport: LPA(18:4(6Z,9Z,12Z,15Z)/0:0) [Mitochondrial Outer Membrane] => LPA(18:4(6Z,9Z,12Z,15Z)/0:0) [Endoplasmic Reticulum Membrane]
4. LPA(18:4(6Z,9Z,12Z,15Z)/0:0) + Meadoyl-CoA => Coenzyme A + PA(18:4(6Z,9Z,12Z,15Z)/20:3(5Z,8Z,11Z)); enzyme: 1-acylglycerol-3-phosphate O-acyltransferase 1
5. Water + PA(18:4(6Z,9Z,12Z,15Z)/20:3(5Z,8Z,11Z)) => DG(18:4(6Z,9Z,12Z,15Z)/20:3(5Z,8Z,11Z)/0:0) + Phosphate; enzyme: Lipin 2
6. DG(18:4(6Z,9Z,12Z,15Z)/20:3(5Z,8Z,11Z)/0:0) + Eicosatetraenoyl-CoA => Coenzyme A + TG(18:4(6Z,9Z,12Z,15Z)/20:3(5Z,8Z,11Z)/20:4(8Z,11Z,14Z,17Z)); enzyme: Diacylglycerol O-acyltransferase (Dgat1)

Linked pathways:
Glycolysis via Dihydroxyacetone phosphate

Pathway: De Novo Triacylglycerol Biosynthesis TG(18:4(6Z,9Z,12Z,15Z)/20:3(5Z,8Z,11Z)/20:4(8Z,11Z,14Z,17Z)) (SMP0091354, PW092374)